One subsystem of AGORA2 Eubacterium rectale DSM 17629, a genome-scale metabolic model of Eubacterium rectale DSM 17629, version 2.01: 7 reactions and 9 genes.

- L-alanine <-> D-alanine in the cytosol. Alanine Racemase (EC 5.1.1.1), encoded by 657318.4.1389.peg.
- 2 D-alanine + ATP -> ADP + D-Alanyl-D-alanine + H+ + phosphate in the cytosol. D-alanine--D-alanine ligase (EC 6.3.2.4), no gene assigned.
- L-aspartate + ATP + L-citrulline -> AMP + N(omega)-(L-Arginino)succinate + H+ + Diphosphate in the cytosol. Argininosuccinate Synthase (EC 6.3.4.5), encoded by 657318.4.967_23.peg.
- N(omega)-(L-Arginino)succinate <-> L-arginine + Fumarate in the cytosol. Argininosuccinate Lyase (EC 4.3.2.1), encoded by 657318.4.1547_26.peg or 657318.4.676_25.peg.
- L-aspartate + ATP + L-glutamine + H2O -> AMP + L-asparagine + L-glutamate + H+ + Diphosphate in the cytosol. Asparagine Synthase (Glutamine-Hydrolysing) (EC 6.3.5.4), encoded by 657318.4.2894_11.peg.
- 2-Oxoglutarate + L-aspartate <-> L-glutamate + Oxaloacetate in the cytosol. Aspartate Transaminase (EC 2.6.1.1), encoded by 657318.4.1675.peg or 657318.4.2125.peg or 657318.4.473.peg.
- L-aspartate + ATP + Ammonium -> AMP + L-asparagine + H+ + Diphosphate in the cytosol. asparagine synthetase (EC 6.3.1.1), encoded by 657318.4.2155.peg.

Subsystem: Alanine and aspartate metabolism